Cardiolipin Biosynthesis CL(i-13:0/i-17:0/i-13:0/i-22:0) (SMP0058648, PW059573)

Organism: Homo sapiens
Category: Disease

Reactions
1. NADH + Dihydroxyacetone phosphate + Hydrogen Ion => NAD + Glycerol 3-phosphate; catalyst: Glycerol-3-phosphate dehydrogenase [NAD(+)], cytoplasmic (GPD1)
2. Isotridecanoyl-CoA + Glycerol 3-phosphate => Coenzyme A + LPA(i-13:0/0:0); catalyst: Glycerol-3-phosphate acyltransferase 1, mitochondrial (GPAM)
3. LPA(i-13:0/0:0) + Isoheptadecanoyl-CoA => Coenzyme A + PA(i-13:0/i-17:0); catalyst: 1-acyl-sn-glycerol-3-phosphate acyltransferase epsilon (AGPAT5)
4. Cytidine triphosphate + PA(i-13:0/i-17:0) => CDP-DG(i-13:0/i-17:0) + Pyrophosphate; catalyst: Phosphatidate cytidylyltransferase 2 (CDS2); EC 2.7.7.41
5. CDP-DG(i-13:0/i-17:0) + Glycerol 3-phosphate => Cytidine monophosphate + PGP(i-13:0/i-17:0); catalyst: CDP-diacylglycerol--glycerol-3-phosphate 3-phosphatidyltransferase, mitochondrial (PGS1); EC 2.7.8.5
6. Water + PGP(i-13:0/i-17:0) => PG(i-13:0/i-17:0) + Phosphate; catalyst: Phosphatidylglycerophosphatase and protein-tyrosine phosphatase 1 (PTPMT1)
7. PG(i-13:0/i-17:0) + CDP-DG(i-13:0/i-22:0) => Cytidine monophosphate + CL(i-13:0/i-17:0/i-13:0/i-22:0); catalyst: Cardiolipin synthase (CRLS1)

Linked pathways
Glycolysis via Dihydroxyacetone phosphate

Proteins
Phosphatidate cytidylyltransferase 2 (CDS2, O95674); Cardiolipin synthase (CRLS1, Q9UJA2); CDP-diacylglycerol--glycerol-3-phosphate 3-phosphatidyltransferase, mitochondrial (PGS1, Q32NB8); Glycerol-3-phosphate acyltransferase 1, mitochondrial (GPAM, Q9HCL2); Glycerol-3-phosphate dehydrogenase [NAD(+)], cytoplasmic (GPD1, P21695); Phosphatidylglycerophosphatase and protein-tyrosine phosphatase 1 (PTPMT1, Q8WUK0); 1-acyl-sn-glycerol-3-phosphate acyltransferase epsilon (AGPAT5, Q9NUQ2)

Metabolites
CDP-DG(i-13:0/i-17:0); CDP-DG(i-13:0/i-22:0); CL(i-13:0/i-17:0/i-13:0/i-22:0); Coenzyme A; Cytidine monophosphate; Cytidine triphosphate; Dihydroxyacetone phosphate; Glycerol 3-phosphate; Hydrogen Ion; Isoheptadecanoyl-CoA; Isotridecanoyl-CoA; LPA(i-13:0/0:0); NAD; NADH; PA(i-13:0/i-17:0); PG(i-13:0/i-17:0); PGP(i-13:0/i-17:0); Phosphate; Pyrophosphate; Water

Summary
Cardiolipin (CL) is an important component of the inner mitochondrial membrane where it constitutes about 20% of the total lipid composition. It is essential for the optimal function of numerous enzymes that are involved in mitochondrial energy metabolism. (Wikipedia) Cardiolipin biosynthesis occurs mainly in the mitochondria, but there also exists an alternative synthesis route for CDP-diacylglycerol that takes place in the endoplasmic reticulum. This second route may supplement this pathway. All membrane-localized enzymes are coloured dark green in the image. First, dihydroxyacetone phosphate (or glycerone phosphate) from glycolysis is used by the cytosolic enzyme glycerol-3-phosphate dehydrogenase [NAD(+)] to synthesize sn-glycerol 3-phosphate. Second, the mitochondrial outer membrane enzyme glycerol-3-phosphate acyltransferase esterifies an acyl-group to the sn-1 position of sn-glycerol 3-phosphate to form 1-acyl-sn-glycerol 3-phosphate (lysophosphatidic acid or LPA). Third, the enzyme 1-acyl-sn-glycerol-3-phosphate acyltransferase converts LPA into phosphatidic acid (PA or 1,2-diacyl-sn-glycerol 3-phosphate) by esterifying an acyl-group to the sn-2 position of the glycerol backbone. PA is then transferred to the inner mitochondrial membrane to continue cardiolipin synthesis. Fourth, magnesium-dependent phosphatidate cytidylyltransferase catalyzes the conversion of PA into CDP-diacylglycerol. Fifth, CDP-diacylglycerol--glycerol-3-phosphate 3-phosphatidyltransferase synthesizes phosphatidylglycerophosphate (PGP). Sixth, phosphatidylglycerophosphatase and protein-tyrosine phosphatase dephosphorylates PGP to form phosphatidylglycerol (PG). Last, cardiolipin synthase catalyzes the synthesis of cardiolipin by transferring a phosphatidyl group from a second CDP-diacylglycerol to PG. It requires a divalent metal cation cofactor. Newly synthesized cardiolipins undergo remodeling, a process carried out by the enzyme tafazzin. A mutated tafazzin gene disrupts this post-synthetic remodeling and causes Barth syndrome (BTHS), an X-linked human disease (PMID: 16973164). BTHS patients seem to lack acyl specificity and consequently, many potential cardiolipin species can exist (PMID: 16226238).

References
PMID 16678169, PMID 21173190, PMID 22409430, PMID 18238778, PMID 16460752, PMID 24549054, PMID 7772607, PMID 14702039, PMID 17974005